KBase model GCF_000163895.2: Porphyrin and chlorophyll metabolism
Organism: Filifactor alocis ATCC 35896
18 reactions and 4 genes.
The model file names no subsystems; reactions are grouped by the subsystem or pathway that their identifiers have in BiGG, VMH, KEGG or MetaCyc, so a group may be only a fragment of its pathway.

- ATP + L-Glutamate + tRNA-Glu → PPi + AMP + H+ + L-Glutamyl-tRNA-Glu in the cytosol. L-Glutamate:tRNA(Glu) ligase (AMP-forming) (EC 6.1.1.17, 6.1.1.24), encoded by gltX. KEGG R05578.
- O2 + 4 H+ + 4 Fe2+ ⇌ 2 H2O + 4 fe3 in the cytosol. Fe(II):oxygen oxidoreductase (EC 1.16.3.1), encoded by HMPREF0389_RS03250 and HMPREF0389_RS05070. KEGG R00078.
- ATP + H+ + Cobinamide → Triphosphate + Adenosyl cobinamide in the cytosol. ATP:cobinamide Cobeta-adenosyltransferase (EC 2.5.1.17), no gene assigned. KEGG R07268.
- ATP + Adenosyl cobinamide → ADP + H+ + Adenosyl cobinamide phosphate in the cytosol. Adenosyl cobinamide kinase (EC 2.7.1.156), no gene assigned. KEGG R05221.
- GTP + Adenosyl cobinamide phosphate → PPi + H+ + Adenosylcobinamide-GDP in the cytosol. Adenosyl cobinamide phosphate guanyltransferase (EC 2.7.7.62), no gene assigned. KEGG R05222.
- alpha-Ribazole + Adenosylcobinamide-GDP → H+ + GMP + Calomide in the cytosol. Adenosylcobalamin 5'-phosphate synthase (EC 2.7.8.26), no gene assigned. KEGG R05223.
- 2 5-Aminolevulinate → 2 H2O + H+ + Porphobilinogen in the cytosol. 5-aminolevulinate hydro-lyase (adding 5-aminolevulinate and cyclizing; porphobilinogen-forming) (EC 4.2.1.24), no gene assigned. KEGG R00036.
- H2O + 4 Porphobilinogen → 4 NH3 + Hydroxymethylbilane in the cytosol. porphobilinogen:(4-[2-carboxyethyl]-3-[carboxymethyl]pyrrol-2-yl)methyltransferase (hydrolysing) (EC 2.5.1.61, 4.3.1.8), no gene assigned. KEGG R00084.
- Hydroxymethylbilane → H2O + UroporphyrinogenIII in the cytosol. Hydroxymethylbilane hydro-lyase(cyclizing) (EC 4.2.1.75), no gene assigned. KEGG R03165.
- 2 S-Adenosyl-L-methionine + UroporphyrinogenIII → 2 S-Adenosyl-homocysteine + H+ + Precorrin 2 in the cytosol. S-Adenosyl-L-methionine:uroporphyrin-III C-methyltransferase (EC 2.1.1.107), no gene assigned. KEGG R03194.
- NAD + Precorrin 2 → NADH + 2 H+ + Sirohydrochlorin in the cytosol. S-Adenosyl-L-methionine:uroporphyrin-III C-methyltransferase (EC 1.3.1.76), no gene assigned. KEGG R03947.
- Sirohydrochlorin + Fe2+ → 2 H+ + Siroheme in the cytosol. S-Adenosyl-L-methionine:uroporphyrin-III C-methyltransferase (EC 4.99.1.4), no gene assigned. KEGG R02864.
- 4 H+ + UroporphyrinogenIII → 4 CO2 + CoproporphyrinogenIII in the cytosol. Uroporphyrinogen-III carboxy-lyase (EC 4.1.1.37), no gene assigned. KEGG R03197.
- O2 + 2 H+ + CoproporphyrinogenIII ⇌ 2 H2O + 2 CO2 + ProtoporphyrinogenIX in the cytosol. Coproporphyrinogen:oxygen oxidoreductase(decarboxylating) (EC 1.3.3.3), encoded by hemW. KEGG R03220.
- Nicotinate ribonucleotide + Dimethylbenzimidazole → H+ + Niacin + alpha-Ribazole 5'-phosphate in the cytosol. Nicotinate-nucleotide:dimethylbenzimidazole phospho-D-ribosyltransferase (EC 2.4.2.21), no gene assigned. KEGG R04148.
- H2O + alpha-Ribazole 5'-phosphate → Phosphate + alpha-Ribazole in the cytosol. alpha-ribazole 5-phosphate phosphatase (EC 3.1.3.73), no gene assigned. KEGG R04594.
- Protoporphyrin + Fe2+ → Heme + 2 H+ in the cytosol. protoheme ferro-lyase (protoporphyrin-forming) (EC 4.99.1.1), no gene assigned. KEGG R00310.
- 6 H2O + 2 Protoporphyrin → 3 O2 + 2 ProtoporphyrinogenIX in the cytosol. Protoporphyrinogen-IX:oxygen oxidoreductase (EC 1.3.3.4), no gene assigned. KEGG R03222.